# Biosynthesis of secondary metabolites - Pengzhenrongella sicca (part 2 of 3)
KEGG pathway psic01110
Organism: Pengzhenrongella sicca (Prokaryotes > Bacteria > Actinomycetota > Pengzhenrongella)
The steps and any description are KEGG's general ones. This genome's genes are matched to them by orthology.

## Shikimate pathway, phosphoenolpyruvate + erythrose-4P => chorismate (module M00022, partly present)
Step 2: 2-Dehydro-3-deoxy-D-arabino-heptonate 7-phosphate <=> 3-Dehydroquinate. 2-Dehydro-3-deoxy-D-arabino-heptonate 7-phosphate <=> 3-Dehydroquinate + Orthophosphate (R03083, EC 4.2.3.4). Catalysed by 3-dehydroquinate synthase: J4E96_10210.
Step 3: 3-Dehydroquinate <=> 3-Dehydroshikimate. 3-Dehydroquinate <=> 3-Dehydroshikimate + H2O (R03084, EC 4.2.1.10). Catalysed by 3-dehydroquinate dehydratase II: J4E96_10215.
Step 4: 3-Dehydroshikimate <=> Shikimate. Reaction R02413. No gene is listed for this step.
Step 5: Shikimate <=> Shikimate 3-phosphate. ATP + Shikimate <=> ADP + Shikimate 3-phosphate (R02412, EC 2.7.1.71). Catalysed by shikimate kinase: J4E96_10205.
Step 6: Shikimate 3-phosphate <=> 5-O-(1-Carboxyvinyl)-3-phosphoshikimate. Phosphoenolpyruvate + Shikimate 3-phosphate <=> Orthophosphate + 5-O-(1-Carboxyvinyl)-3-phosphoshikimate (R03460, EC 2.5.1.19). Catalysed by 3-phosphoshikimate 1-carboxyvinyltransferase: aroA (J4E96_04640).
Step 7: 5-O-(1-Carboxyvinyl)-3-phosphoshikimate <=> Chorismate. 5-O-(1-Carboxyvinyl)-3-phosphoshikimate <=> Chorismate + Orthophosphate (R01714, EC 4.2.3.5). Catalysed by chorismate synthase: aroC (J4E96_11385).

## Tryptophan biosynthesis, chorismate => tryptophan (module M00023, partly present)
Step 1: Chorismate <=> Anthranilate. Chorismate + Ammonia <=> Anthranilate + Pyruvate + H2O (R00985, EC 4.1.3.27). Catalysed by anthranilate synthase component I: J4E96_07565. Alternatively: Chorismate + L-Glutamine <=> Anthranilate + Pyruvate + L-Glutamate (R00986, EC 4.1.3.27). Catalysed by anthranilate synthase component I: J4E96_07565.
Step 2: Anthranilate <=> N-(5-Phospho-D-ribosyl)anthranilate. N-(5-Phospho-D-ribosyl)anthranilate + Diphosphate <=> Anthranilate + 5-Phospho-alpha-D-ribose 1-diphosphate (R01073, EC 2.4.2.18). Catalysed by anthranilate phosphoribosyltransferase: trpD (J4E96_13425).
Step 3: N-(5-Phospho-D-ribosyl)anthranilate <=> 1-(2-Carboxyphenylamino)-1-deoxy-D-ribulose 5-phosphate (R03509, EC 5.3.1.24). Catalysed by phosphoribosyl isomerase A: priA.
Step 4: 1-(2-Carboxyphenylamino)-1-deoxy-D-ribulose 5-phosphate <=> Indoleglycerol phosphate. 1-(2-Carboxyphenylamino)-1-deoxy-D-ribulose 5-phosphate <=> Indoleglycerol phosphate + CO2 + H2O (R03508, EC 4.1.1.48). Catalysed by indole-3-glycerol phosphate synthase: trpC (J4E96_07590).
Step 5: Indoleglycerol phosphate <=> L-Tryptophan. L-Serine + Indoleglycerol phosphate <=> L-Tryptophan + D-Glyceraldehyde 3-phosphate + H2O (R02722, EC 4.2.1.20). Catalysed by tryptophan synthase alpha chain: J4E96_07600; tryptophan synthase beta chain: trpB (J4E96_07595).

## Trehalose biosynthesis, D-glucose-1P => trehalose (module M00565, partly present)
Step 1: D-Glucose 1-phosphate <=> ADP-glucose. ATP + D-Glucose 1-phosphate <=> Diphosphate + ADP-glucose (R00948, EC 2.7.7.27). Catalysed by glucose-1-phosphate adenylyltransferase: J4E96_07285.
Step 2: ADP-glucose <=> Amylose. Reaction R02421. No gene is listed for this step.
Step 3: Amylose <=> Starch (R02110, EC 2.4.1.18). Catalysed by 1,4-alpha-glucan branching enzyme: glgB (J4E96_15460).
Step 4: Starch <=> Maltodextrin. Starch + n H2O <=> (n+1) Maltodextrin (R11261, EC 3.2.1.68). Catalysed by isoamylase: glgX (J4E96_13055), glgX (J4E96_15430).
Step 5: Maltodextrin <=> 1-alpha-D-[(1->4)-alpha-D-Glucosyl](n-1)-alpha-D-glucopyranoside (R01824, EC 5.4.99.15). Catalysed by (1->4)-alpha-D-glucan 1-alpha-D-glucosylmutase: treY (J4E96_13060).
Step 6: 1-alpha-D-[(1->4)-alpha-D-Glucosyl](n-1)-alpha-D-glucopyranoside <=> alpha,alpha-Trehalose. 1-alpha-D-[(1->4)-alpha-D-Glucosyl](n-1)-alpha-D-glucopyranoside + H2O <=> alpha,alpha-Trehalose + Maltodextrin (R11256, EC 3.2.1.141). Catalysed by maltooligosyltrehalose trehalohydrolase: treZ (J4E96_13065).

## Phenylalanine biosynthesis, chorismate => phenylpyruvate => phenylalanine (module M00024, partly present)
Step 1: Chorismate <=> Prephenate (R01715, EC 5.4.99.5). Catalysed by chorismate mutase: J4E96_05725.
Step 2: Prephenate <=> Phenylpyruvate. Prephenate <=> Phenylpyruvate + H2O + CO2 (R01373, EC 4.2.1.51). Catalysed by prephenate dehydratase: pheA (J4E96_00500).
Step 3: Phenylpyruvate <=> L-Phenylalanine. L-Phenylalanine + 2-Oxoglutarate <=> Phenylpyruvate + L-Glutamate (R00694, EC 2.6.1.1, 2.6.1.9). Catalysed by aspartate aminotransferase: J4E96_17645; histidinol-phosphate aminotransferase: J4E96_06870, hisC.

## C10-C20 isoprenoid biosynthesis, bacteria (module M00364, partly present)
Step 1: Dimethylallyl diphosphate + Isopentenyl diphosphate <=> Geranyl diphosphate. Dimethylallyl diphosphate + Isopentenyl diphosphate <=> Diphosphate + Geranyl diphosphate (R01658, EC 2.5.1.1). Catalysed by geranylgeranyl diphosphate synthase, type I: J4E96_13320; geranylgeranyl diphosphate synthase, type II: J4E96_01065.
Step 2: Geranyl diphosphate + Isopentenyl diphosphate <=> trans,trans-Farnesyl diphosphate. Geranyl diphosphate + Isopentenyl diphosphate <=> Diphosphate + trans,trans-Farnesyl diphosphate (R02003, EC 2.5.1.10). Catalysed by geranylgeranyl diphosphate synthase, type I: J4E96_13320; geranylgeranyl diphosphate synthase, type II: J4E96_01065.
Step 3: trans,trans-Farnesyl diphosphate + Isopentenyl diphosphate <=> Geranylgeranyl diphosphate. trans,trans-Farnesyl diphosphate + Isopentenyl diphosphate <=> Diphosphate + Geranylgeranyl diphosphate (R02061, EC 2.5.1.29). Catalysed by geranylgeranyl diphosphate synthase, type I: J4E96_13320; geranylgeranyl diphosphate synthase, type II: J4E96_01065.

## Further reactions
  OPC8-CoA <=> trans-2-Enoyl-OPC8-CoA. OPC8-CoA + FAD <=> trans-2-Enoyl-OPC8-CoA + FADH2 (R07888, EC 1.3.3.6). Catalysed by acyl-CoA oxidase: J4E96_00855.
  3-Oxo-OPC8-CoA <=> OPC6-CoA. OPC6-CoA + Acetyl-CoA <=> CoA + 3-Oxo-OPC8-CoA (R07891, EC 2.3.1.16). Catalysed by acetyl-CoA acyltransferase: J4E96_13110.
  OPC6-CoA <=> trans-2-Enoyl-OPC6-CoA. OPC6-CoA + FAD <=> trans-2-Enoyl-OPC6-CoA + FADH2 (R07892, EC 1.3.3.6). Catalysed by acyl-CoA oxidase: J4E96_00855.
  3-Oxo-OPC6-CoA <=> OPC4-CoA. OPC4-CoA + Acetyl-CoA <=> CoA + 3-Oxo-OPC6-CoA (R07895, EC 2.3.1.16). Catalysed by acetyl-CoA acyltransferase: J4E96_13110.
  OPC4-CoA <=> trans-2-Enoyl-OPC4-CoA. OPC4-CoA + FAD <=> trans-2-Enoyl-OPC4-CoA + FADH2 (R07896, EC 1.3.3.6). Catalysed by acyl-CoA oxidase: J4E96_00855.
  3-Oxo-OPC4-CoA <=> (+)-7-Isojasmonic acid CoA. (+)-7-Isojasmonic acid CoA + Acetyl-CoA <=> CoA + 3-Oxo-OPC4-CoA (R07899, EC 2.3.1.16). Catalysed by acetyl-CoA acyltransferase: J4E96_13110.
  Acetyl-CoA <=> Acetoacetyl-CoA. 2 Acetyl-CoA <=> CoA + Acetoacetyl-CoA (R00238, EC 2.3.1.16, 2.3.1.9). Catalysed by acetyl-CoA C-acetyltransferase: J4E96_00845, J4E96_04060; acetyl-CoA acyltransferase: J4E96_13110.
  2-Phosphoglycolate <=> Glycolate. 2-Phosphoglycolate + H2O <=> Glycolate + Orthophosphate (R01334, EC 3.1.3.18). Catalysed by phosphoglycolate phosphatase: J4E96_06655.
  Glycolate + Oxygen <=> Glyoxylate + Hydrogen peroxide (R00475, EC 1.1.3.15). Catalysed by glycolate dehydrogenase FAD-linked subunit: J4E96_18485.
  Hydrogen peroxide <=> Oxygen. 2 Hydrogen peroxide <=> Oxygen + 2 H2O (R00009, EC 1.11.1.6). Catalysed by catalase: J4E96_06925.
  Glyoxylate + L-Glutamate <=> 2-Oxoglutarate + Glycine. Glycine + 2-Oxoglutarate <=> Glyoxylate + L-Glutamate (R00372, EC 2.6.1.-). Catalysed by 2-aminoadipate transaminase: J4E96_12490, J4E96_19980.
  Glycine <=> L-Serine. 5,10-Methylenetetrahydrofolate + Glycine + H2O <=> Tetrahydrofolate + L-Serine (R00945, EC 2.1.2.1). Catalysed by glycine hydroxymethyltransferase: J4E96_02870.
  Glycine <=> Ammonia. Glycine + Tetrahydrofolate + NAD+ <=> 5,10-Methylenetetrahydrofolate + Ammonia + CO2 + NADH + H+ (R01221, EC 1.4.1.27). Catalysed by glycine cleavage system P protein (glycine dehydrogenase): gcvP (J4E96_00215); dihydrolipoyl dehydrogenase: lpdA (J4E96_13550); glycine cleavage system T protein (aminomethyltransferase): gcvT (J4E96_00220); glycine cleavage system H protein: gcvH (J4E96_00225).
  2-Methoxy-6-all-trans-polyprenyl-1,4-benzoquinol <=> 5-Methoxy-2-methyl-3-(all-trans-polyprenyl)benzene-1,4-diol. S-Adenosyl-L-methionine + 2-Methoxy-6-all-trans-polyprenyl-1,4-benzoquinol <=> S-Adenosyl-L-homocysteine + 5-Methoxy-2-methyl-3-(all-trans-polyprenyl)benzene-1,4-diol (R09737, EC 2.1.1.201). Catalysed by demethylmenaquinone methyltransferase / 2-methoxy-6-polyprenyl-1,4-benzoquinol methylase: J4E96_17850.
  D-Fructose 6-phosphate <=> D-Mannose 6-phosphate. D-Mannose 6-phosphate <=> D-Fructose 6-phosphate (R00772, EC 5.3.1.8). Catalysed by mannose-6-phosphate isomerase: manA (J4E96_03960), manA (J4E96_04390).
  D-Mannose 6-phosphate <=> D-Mannose 1-phosphate (R01818, EC 5.4.2.8). Catalysed by phosphomannomutase: manB (J4E96_04435), J4E96_15835.
  D-Mannose 1-phosphate <=> GDP-mannose. GTP + D-Mannose 1-phosphate <=> Diphosphate + GDP-mannose (R00885, EC 2.7.7.13). Catalysed by mannose-1-phosphate guanylyltransferase: J4E96_15890.
  L-Galactose <=> L-Galactono-1,4-lactone. L-Galactose + NAD+ <=> L-Galactono-1,4-lactone + NADH + H+ (R07675, EC 1.1.1.122). Catalysed by D-threo-aldose 1-dehydrogenase: J4E96_10775.
  Anthraniloyl-CoA <=> 2-Methylquinolin-4-ol. Anthraniloyl-CoA + 2 Malonyl-CoA <=> 2-Methylquinolin-4-ol + 3 CO2 + 3 CoA (R12049, EC 2.3.1.-). Catalysed by acyl carrier protein: J4E96_13820.
  Indoleglycerol phosphate <=> Indole. Indoleglycerol phosphate <=> Indole + D-Glyceraldehyde 3-phosphate (R02340, EC 4.2.1.20). Catalysed by tryptophan synthase alpha chain: J4E96_07600; tryptophan synthase beta chain: trpB.
  L-Methionine <=> S-Adenosyl-L-methionine. Orthophosphate + Diphosphate + S-Adenosyl-L-methionine <=> ATP + L-Methionine + H2O (R00177, EC 2.5.1.6). Catalysed by S-adenosylmethionine synthetase: J4E96_10305.
  Fe-coproporphyrin III <=> Heme. Fe-coproporphyrin III + 2 S-Adenosyl-L-methionine <=> Heme + 2 CO2 + 2 5'-Deoxyadenosine + 2 L-Methionine (R12002, EC 1.3.98.6). Catalysed by AdoMet-dependent heme synthase: J4E96_10865.
  Fe-coproporphyrin III <=> Heme. Fe-coproporphyrin III + 2 Hydrogen peroxide <=> Heme + 2 CO2 + 4 H2O (R11522, EC 1.3.98.5). Catalysed by hydrogen peroxide-dependent heme synthase: J4E96_04100.
  L-Arogenate <=> L-Phenylalanine. L-Arogenate <=> L-Phenylalanine + H2O + CO2 (R00691, EC 4.2.1.51). Catalysed by prephenate dehydratase: pheA.
  trans,trans-Farnesyl diphosphate <=> di-trans,poly-cis-Undecaprenyl diphosphate. trans,trans-Farnesyl diphosphate + 8 Isopentenyl diphosphate <=> di-trans,poly-cis-Undecaprenyl diphosphate + 8 Diphosphate (R06447, EC 2.5.1.31). Catalysed by undecaprenyl diphosphate synthase: J4E96_13950.
  Acyl-carrier protein + Malonyl-CoA <=> Malonyl-[acyl-carrier protein]. Malonyl-CoA + Acyl-carrier protein <=> CoA + Malonyl-[acyl-carrier protein] (R01626, EC 2.3.1.39). Catalysed by [acyl-carrier-protein] S-malonyltransferase: J4E96_13810.
  Ultra-long-chain mono-unsaturated trans-2-enoyl-[acyl-carrier protein] <=> Ultra-long-chain mono-unsaturated acyl-[acyl-carrier protein]. Ultra-long-chain mono-unsaturated acyl-[acyl-carrier protein] + NAD+ <=> Ultra-long-chain mono-unsaturated trans-2-enoyl-[acyl-carrier protein] + NADH + H+ (R13269, EC 1.3.1.118). Catalysed by meromycolic acid enoyl-[acyl-carrier protein] reductase: fabI (J4E96_07270).
  Ultra-long-chain di-unsaturated trans-2-enoyl-[acyl-carrier protein] <=> Ultra-long-chain di-unsaturated acyl-[acyl-carrier protein]. Ultra-long-chain di-unsaturated acyl-[acyl-carrier protein] + NAD+ <=> Ultra-long-chain di-unsaturated trans-2-enoyl-[acyl-carrier protein] + NADH + H+ (R13273, EC 1.3.1.118). Catalysed by meromycolic acid enoyl-[acyl-carrier protein] reductase: fabI.
  Acetyl-CoA <=> Malonyl-CoA. ATP + Acetyl-CoA + HCO3- <=> ADP + Orthophosphate + Malonyl-CoA (R00742, EC 6.4.1.2). Catalysed by acetyl-CoA/propionyl-CoA/long-chain acyl-CoA carboxylase, biotin carboxylase, biotin carboxyl carrier protein: J4E96_15795.
  Acetate <=> Acetyl-CoA. ATP + Acetate + CoA <=> AMP + Diphosphate + Acetyl-CoA (R00235, EC 6.2.1.1). Catalysed by acetyl-CoA synthetase: acs (J4E96_01210).
  Propanoyl-CoA + Acetyl-CoA <=> 2-Methylacetoacetyl-CoA. Propanoyl-CoA + Acetyl-CoA <=> CoA + 2-Methylacetoacetyl-CoA (R00927, EC 2.3.1.16). Catalysed by acetyl-CoA acyltransferase: J4E96_13110.
  cis-beta-D-Glucosyl-2-hydroxycinnamate <=> cis-2-Hydroxycinnamate. cis-beta-D-Glucosyl-2-hydroxycinnamate + H2O <=> cis-2-Hydroxycinnamate + D-Glucose (R04998, EC 3.2.1.21). Catalysed by beta-glucosidase: J4E96_00695, J4E96_08440, J4E96_09740; beta-glucosidase: J4E96_04140, J4E96_15525.
  Acetaldehyde <=> Acetate. Acetaldehyde + NADP+ + H2O <=> Acetate + NADPH + H+ (R00711, EC 1.2.1.-). Catalysed by aldehyde dehydrogenase: J4E96_19565.
  Malonyl-CoA <=> Dodecanoyl-[acyl-carrier protein]. Malonyl-CoA + Acetyl-CoA <=> Dodecanoyl-[acyl-carrier protein] (R11671). Catalysed by 3-oxoacyl-[acyl-carrier protein] reductase: J4E96_00840, J4E96_02190; [acyl-carrier-protein] S-malonyltransferase: J4E96_13810.
  L-Aspartate <=> Oxaloacetate. L-Aspartate + 2-Oxoglutarate <=> Oxaloacetate + L-Glutamate (R00355, EC 2.6.1.1). Catalysed by aspartate aminotransferase: J4E96_17645.
  Phosphoenolpyruvate + Glycerone <=> Pyruvate + Glycerone phosphate (R01012, EC 2.7.1.121). Catalysed by phosphoenolpyruvate---glycerone phosphotransferase subunit DhaK: dhaK (J4E96_06020), dhaK (J4E96_08355).
  Pyruvate <=> Phosphoenolpyruvate. ATP + Pyruvate + H2O <=> AMP + Phosphoenolpyruvate + Orthophosphate (R00199, EC 2.7.9.2). Catalysed by pyruvate, water dikinase: J4E96_14160, J4E96_14180.
  Pyruvate <=> Phosphoenolpyruvate. ATP + Pyruvate <=> ADP + Phosphoenolpyruvate (R00200, EC 2.7.1.40). Catalysed by pyruvate kinase: pyk (J4E96_07620).
  Pyruvate <=> Acetyl-CoA. Pyruvate + CoA + NAD+ <=> Acetyl-CoA + CO2 + NADH + H+ (R00209, EC 1.2.1.104). Catalysed by pyruvate dehydrogenase E1 component: aceE (J4E96_13795); dihydrolipoyl dehydrogenase: lpdA; pyruvate dehydrogenase E2 component (dihydrolipoyllysine-residue acetyltransferase): sucB (J4E96_13555).
  Oxaloacetate <=> Phosphoenolpyruvate. GTP + Oxaloacetate <=> GDP + Phosphoenolpyruvate + CO2 (R00431, EC 4.1.1.32). Catalysed by phosphoenolpyruvate carboxykinase (GTP): J4E96_00775.
  Oxaloacetate <=> Phosphoenolpyruvate. ITP + Oxaloacetate <=> IDP + Phosphoenolpyruvate + CO2 (R00726, EC 4.1.1.32). Catalysed by phosphoenolpyruvate carboxykinase (GTP): J4E96_00775.
  L-Tyrosine <=> 3-(4-Hydroxyphenyl)pyruvate. L-Tyrosine + 2-Oxoglutarate <=> 3-(4-Hydroxyphenyl)pyruvate + L-Glutamate (R00734, EC 2.6.1.1, 2.6.1.9). Catalysed by aspartate aminotransferase: J4E96_17645; histidinol-phosphate aminotransferase: J4E96_06870, hisC.
  Isopentenyl diphosphate + Geranyl diphosphate <=> 2-cis,6-trans-Farnesyl diphosphate. Geranyl diphosphate + Isopentenyl diphosphate <=> 2-cis,6-trans-Farnesyl diphosphate + Diphosphate (R08528, EC 2.5.1.68). Catalysed by short-chain Z-isoprenyl diphosphate synthase: J4E96_16190.
  Dimethylallyl diphosphate <=> tRNA containing 6-isopentenyladenosine. Dimethylallyl diphosphate + tRNA adenine <=> Diphosphate + tRNA containing 6-isopentenyladenosine (R01122, EC 2.5.1.75). Catalysed by tRNA dimethylallyltransferase: miaA (J4E96_06550).
  Dimethylallyl diphosphate <=> 1-Hydroxy-2-methyl-2-butenyl 4-diphosphate. Dimethylallyl diphosphate + 2 Oxidized ferredoxin + H2O <=> 1-Hydroxy-2-methyl-2-butenyl 4-diphosphate + 2 Reduced ferredoxin + 2 H+ (R08210, EC 1.17.7.4). Catalysed by 4-hydroxy-3-methylbut-2-en-1-yl diphosphate reductase: J4E96_16155.
  Menaquinone <=> Menaquinol. Menaquinone + H+ + NADH <=> Menaquinol + NAD+ (R02964, EC 1.6.5.2). Catalysed by NAD(P)H dehydrogenase (quinone): J4E96_00185.
  Phylloquinol <=> Phylloquinone. Phylloquinone + NADH + H+ <=> Phylloquinol + NAD+ (R03816, EC 1.6.5.2). Catalysed by NAD(P)H dehydrogenase (quinone): J4E96_00185.
  2-Oxoglutarate <=> Succinyl-CoA. 2-Oxoglutarate + CoA + NAD+ <=> Succinyl-CoA + CO2 + NADH + H+ (R08549, EC 1.2.1.105). Catalysed by dihydrolipoyl dehydrogenase: lpdA; multifunctional 2-oxoglutarate metabolism enzyme: J4E96_04705.
  L-Glutamate <=> 2-Oxoglutarate. 2 L-Glutamate + NADP+ <=> L-Glutamine + 2-Oxoglutarate + NADPH + H+ (R00114, EC 1.4.1.13). Catalysed by glutamate synthase (NADPH) large chain: gltB (J4E96_07610); glutamate synthase (NADPH) small chain: J4E96_07615, J4E96_12505.
  L-Glutamate <=> L-Glutamyl 5-phosphate. ATP + L-Glutamate <=> ADP + L-Glutamyl 5-phosphate (R00239, EC 2.7.2.11). Catalysed by glutamate 5-kinase: J4E96_14930.
  L-Glutamate <=> N-Acetyl-L-glutamate. Acetyl-CoA + L-Glutamate <=> CoA + N-Acetyl-L-glutamate (R00259, EC 2.3.1.1). Catalysed by amino-acid N-acetyltransferase: J4E96_18115; glutamate N-acetyltransferase / amino-acid N-acetyltransferase: argJ (J4E96_07020).
  N-Acetyl-L-glutamate <=> N-Acetyl-L-glutamate 5-phosphate. ATP + N-Acetyl-L-glutamate <=> ADP + N-Acetyl-L-glutamate 5-phosphate (R02649, EC 2.7.2.8). Catalysed by acetylglutamate kinase: argB (J4E96_07025).
  Uroporphyrinogen I <=> Coproporphyrinogen I. Uroporphyrinogen I <=> Coproporphyrinogen I + 4 CO2 (R04972, EC 4.1.1.37). Catalysed by uroporphyrinogen decarboxylase: hemE.
  Coproporphyrinogen III <=> Coproporphyrin III. Coproporphyrinogen III + 3 Oxygen <=> Coproporphyrin III + 3 Hydrogen peroxide (R04178, EC 1.3.3.15). Catalysed by protoporphyrinogen/coproporphyrinogen III oxidase: J4E96_19725.
  Heme <=> Heme O. Heme + H2O + trans,trans-Farnesyl diphosphate <=> Heme O + Diphosphate (R07411, EC 2.5.1.141). Catalysed by heme o synthase: J4E96_09585.
  Heme O <=> Heme A. Heme O + H2O + 2 Acceptor <=> Heme A + 2 Reduced acceptor (R07412, EC 1.17.99.9). Catalysed by heme a synthase: J4E96_07165.
  3-Phospho-D-glycerate <=> 3-Phospho-D-glyceroyl phosphate. ATP + 3-Phospho-D-glycerate <=> ADP + 3-Phospho-D-glyceroyl phosphate (R01512, EC 2.7.2.3). Catalysed by phosphoglycerate kinase: J4E96_09540.
  3-Phospho-D-glycerate <=> 3-Phosphonooxypyruvate. 3-Phospho-D-glycerate + NAD+ <=> 3-Phosphonooxypyruvate + NADH + H+ (R01513, EC 1.1.1.95). Catalysed by D-3-phosphoglycerate dehydrogenase / 2-oxoglutarate reductase: serA (J4E96_06665), J4E96_18205.
  L-Serine <=> Pyruvate. L-Serine <=> Pyruvate + Ammonia (R00220, EC 4.3.1.19). Catalysed by threonine dehydratase: J4E96_16225.
  L-Serine <=> O-Phospho-L-serine. O-Phospho-L-serine + H2O <=> L-Serine + Orthophosphate (R00582, EC 3.1.3.3). Catalysed by phosphoserine phosphatase: serB (J4E96_07280).
  O-Phospho-L-serine <=> 3-Phosphonooxypyruvate. O-Phospho-L-serine + 2-Oxoglutarate <=> 3-Phosphonooxypyruvate + L-Glutamate (R04173, EC 2.6.1.52). Catalysed by phosphoserine aminotransferase: J4E96_16925.
  L-Serine <=> L-Cysteine. L-Serine + Hydrogen sulfide <=> L-Cysteine + H2O (R00891, EC 4.2.1.22). Catalysed by cystathionine beta-synthase: J4E96_16265.
  L-Serine <=> L-Cystathionine. L-Serine + L-Homocysteine <=> L-Cystathionine + H2O (R01290, EC 4.2.1.22). Catalysed by cystathionine beta-synthase: J4E96_16265.
  L-Cystathionine <=> L-Homocysteine. L-Cystathionine + H2O <=> L-Homocysteine + Ammonia + Pyruvate (R01286, EC 4.4.1.13). Catalysed by cysteine-S-conjugate beta-lyase: J4E96_19410.
  2-(2'-Methylthio)ethylmalic acid <=> 3-(2'-Methylthio)ethylmalic acid (R08620, EC 4.2.1.170). Catalysed by 3-isopropylmalate/(R)-2-methylmalate dehydratase large subunit: leuC.
  2-Oxo-5-methylthiopentanoic acid <=> Homomethionine. 2-Oxo-5-methylthiopentanoic acid + L-Amino acid <=> Homomethionine + 2-Oxo acid (R08622, EC 2.6.1.-). Catalysed by branched-chain amino acid aminotransferase: J4E96_11650, J4E96_15210.
  L-Homocysteine <=> L-Methionine. 5-Methyltetrahydropteroyltri-L-glutamate + L-Homocysteine <=> Tetrahydropteroyltri-L-glutamate + L-Methionine (R04405, EC 2.1.1.14). Catalysed by 5-methyltetrahydropteroyltriglutamate--homocysteine methyltransferase: metE (J4E96_00240).
  L-Homocysteine <=> L-Methionine. S-Methyl-L-methionine + L-Homocysteine <=> 2 L-Methionine (R11063, EC 2.1.1.10). Catalysed by homocysteine S-methyltransferase: mmuM (J4E96_08170).
  D-Glycerate <=> 2-Phospho-D-glycerate. D-Glycerate + ATP <=> 2-Phospho-D-glycerate + ADP (R08572, EC 2.7.1.165). Catalysed by glycerate 2-kinase: J4E96_13490.
  2-Phospho-D-glycerate <=> Phosphoenolpyruvate. 2-Phospho-D-glycerate <=> Phosphoenolpyruvate + H2O (R00658, EC 4.2.1.11). Catalysed by enolase 1/2/3: eno (J4E96_16370).
  2-Phospho-D-glycerate <=> 3-Phospho-D-glycerate (R01518, EC 5.4.2.11). Catalysed by 2,3-bisphosphoglycerate-dependent phosphoglycerate mutase: J4E96_01835.
  Ammonia <=> L-Glutamine. L-Glutamine + H2O <=> L-Glutamate + Ammonia (R00256, EC 3.5.1.2, 6.3.5.5). Catalysed by carbamoyl-phosphate synthase large subunit: carB; carbamoyl-phosphate synthase small subunit: carA; phosphoribosylformylglycinamidine synthase subunit PurQ / glutaminase: purQ (J4E96_00800).
  Acarbose <=> Acarbose 7IV-phosphate. ATP + Acarbose <=> ADP + Acarbose 7IV-phosphate (R11184, EC 2.7.1.187). Catalysed by acarbose 7IV-phosphotransferase: J4E96_10105.
  L-Proline <=> (S)-1-Pyrroline-5-carboxylate. L-Proline + NAD+ <=> (S)-1-Pyrroline-5-carboxylate + NADH + H+ (R01248, EC 1.5.1.2). Catalysed by pyrroline-5-carboxylate reductase: J4E96_18080.
  L-Proline <=> (S)-1-Pyrroline-5-carboxylate. L-Proline + NADP+ <=> (S)-1-Pyrroline-5-carboxylate + NADPH + H+ (R01251, EC 1.5.1.2). Catalysed by pyrroline-5-carboxylate reductase: J4E96_18080.
  L-Proline <=> (S)-1-Pyrroline-5-carboxylate. L-Proline + Quinone <=> (S)-1-Pyrroline-5-carboxylate + Hydroquinone (R01253, EC 1.5.5.2). Catalysed by RHH-type transcriptional regulator, proline utilization regulon repressor / proline dehydrogenase / delta 1-pyrroline-5-carboxylate dehydrogenase: J4E96_04130.
  ATP + Glycerol <=> ADP + sn-Glycerol 3-phosphate (R00847, EC 2.7.1.30). Catalysed by glycerol kinase: glpK (J4E96_13175), glpK (J4E96_18140).
  Links sn-Glycerol 3-phosphate and Glycerol. sn-Glycerol 3-phosphate + H2O <=> Glycerol + Orthophosphate (R00841, EC 3.1.3.21). Catalysed by glycerol-1-phosphatase: J4E96_07090.
  Links Glycerol and Glycerone. Glycerol + NAD+ <=> Glycerone + NADH + H+ (R01034, EC 1.1.1.6). Catalysed by glycerol dehydrogenase: J4E96_19370.
  CDP-diacylglycerol <=> Phosphatidylserine. CDP-diacylglycerol + L-Serine <=> CMP + Phosphatidylserine (R01800, EC 2.7.8.8). Catalysed by CDP-diacylglycerol---serine O-phosphatidyltransferase: J4E96_14165.
  Phosphatidylserine <=> Phosphatidylethanolamine. Phosphatidylserine <=> Phosphatidylethanolamine + CO2 (R02055, EC 4.1.1.65). Catalysed by phosphatidylserine decarboxylase: J4E96_14170.
  Phosphatidate <=> CDP-diacylglycerol. CTP + Phosphatidate <=> Diphosphate + CDP-diacylglycerol (R01799, EC 2.7.7.41). Catalysed by phosphatidate cytidylyltransferase: J4E96_06185.
  Phosphatidate <=> 1-Acyl-sn-glycerol 3-phosphate. Phosphatidate + CoA <=> 1-Acyl-sn-glycerol 3-phosphate + Acyl-CoA (R02241, EC 2.3.1.51). Catalysed by 1-acyl-sn-glycerol-3-phosphate acyltransferase: J4E96_09625, J4E96_13350.
  1,2-Diacyl-sn-glycerol <=> Phosphatidate. ATP + 1,2-Diacyl-sn-glycerol <=> ADP + Phosphatidate (R02240, EC 2.7.1.107). Catalysed by diacylglycerol kinase (ATP): J4E96_10405.
  Links Triacylglycerol and 1,2-Diacyl-sn-glycerol. Triacylglycerol + CoA <=> 1,2-Diacyl-sn-glycerol + Acyl-CoA (R02251, EC 2.3.1.20). Catalysed by wax synthase / diacylglycerol O-acyltransferase: J4E96_05180.
  ADP <=> ATP. ATP + NDP <=> ADP + Nucleoside triphosphate (R00331, EC 2.7.4.6). Catalysed by nucleoside-diphosphate kinase: ndk (J4E96_06050).
  L-Ornithine <=> L-Glutamate 5-semialdehyde. L-Ornithine + 2-Oxoglutarate <=> L-Glutamate 5-semialdehyde + L-Glutamate (R00667, EC 2.6.1.13). Catalysed by ornithine--oxo-acid transaminase: rocD (J4E96_16895).
  L-Glutamate 5-semialdehyde <=> L-Glutamyl 5-phosphate. L-Glutamate 5-semialdehyde + Orthophosphate + NADP+ <=> L-Glutamyl 5-phosphate + NADPH + H+ (R03313, EC 1.2.1.41). Catalysed by glutamate-5-semialdehyde dehydrogenase: J4E96_14920.
  N-Acetyl-L-glutamate 5-semialdehyde <=> N-Acetyl-L-glutamate 5-phosphate. N-Acetyl-L-glutamate 5-semialdehyde + Orthophosphate + NADP+ <=> N-Acetyl-L-glutamate 5-phosphate + NADPH + H+ (R03443, EC 1.2.1.38). Catalysed by N-acetyl-gamma-glutamyl-phosphate reductase: J4E96_07015.
  sn-Glycerol 3-phosphate <=> Glycerone phosphate. sn-Glycerol 3-phosphate + NAD+ <=> Glycerone phosphate + NADH + H+ (R00842, EC 1.1.1.94). Catalysed by glycerol-3-phosphate dehydrogenase (NAD(P)+): J4E96_15070.
  sn-Glycerol 3-phosphate <=> Glycerone phosphate. sn-Glycerol 3-phosphate + NADP+ <=> Glycerone phosphate + NADPH + H+ (R00844, EC 1.1.1.94). Catalysed by glycerol-3-phosphate dehydrogenase (NAD(P)+): J4E96_15070.
